72759.16 (emmamglass/PATHGENN): Fatty acid biosynthesis
Organism: Staphylococcus aureus
39 reactions and 17 genes.
The model file names no subsystems; reactions are grouped by the subsystem or pathway that their identifiers have in BiGG, VMH, KEGG or MetaCyc, so a group may be only a fragment of its pathway.
The model names genes by KEGG entries, such as sac:SACOL1245. These are probably homologs, not this organism's own genes.

- R-3-hydroxypalmitoyl-acyl-carrierprotein- + NADP + 2 H+ <=> 3-oxohexadecanoyl-acp + NADPH in the cytosol. (3R)-3-Hydroxypalmitoyl-[acyl-carrier-protein]:NADP+ oxidoreductase (EC 1.1.1.100, 2.3.1.85, 2.3.1.86), encoded by sac:SACOL1245 or dte:Dester_1016 or sau:SA1123 or orh:Ornrh_2321.
- Myristoyl-ACP + Malonyl-acyl-carrierprotein- <=> CO2 + 3-oxohexadecanoyl-acp + ACP in the cytosol. 3-oxoacyl-[acyl-carrier-protein] synthase (EC 2.3.1.179, 2.3.1.180, 2.3.1.41), encoded by sau:SA0843.
- H+ + Malonyl-CoA + ACP <=> Malonyl-acyl-carrierprotein- + CoA in the cytosol. FabD (EC 2.3.1.39, 2.3.1.85, 2.3.1.86), encoded by sau:SA1073.
- Butyryl-ACP + Malonyl-acyl-carrierprotein- <=> CO2 + 3-Oxohexanoyl-[acp] + ACP in the cytosol. 3-oxo-hexanoyl-[acyl-carrier protein] synthase (EC 2.3.1.179, 2.3.1.180, 2.3.1.41), encoded by sau:SA0843.
- D-3-Hydroxyhexanoyl-[acp] + NADP <=> 3-Oxohexanoyl-[acp] + NADPH in the cytosol. 3-Hydroxyhexanoyl-[Acyl-Carrier Protein] Reductase (EC 1.1.1.100, 2.3.1.85, 2.3.1.86), encoded by sac:SACOL1245 or dte:Dester_1016 or sau:SA1123 or orh:Ornrh_2321.
- Octanoyl-ACP + Malonyl-acyl-carrierprotein- <=> CO2 + 3-oxodecanoyl-acp + ACP in the cytosol. 3-oxo-decanoyl-[acyl-carrier protein] synthase (EC 2.3.1.179, 2.3.1.180, 2.3.1.41), encoded by sau:SA0843.
- (R)-3-Hydroxydecanoyl-[acyl-carrier protein] + NADP <=> 3-oxodecanoyl-acp + NADPH + H+ in the cytosol. (3R)-3-Hydroxydecanoyl-[acyl-carrier-protein]:NADP+ oxidoreductase (EC 1.1.1.100, 2.3.1.85, 2.3.1.86), encoded by sac:SACOL1245 or dte:Dester_1016 or sau:SA1123 or orh:Ornrh_2321.
- Dodecanoyl-ACP + Malonyl-acyl-carrierprotein- <=> CO2 + 3-oxotetradecanoyl-acp + ACP in the cytosol. Beta-Ketoacyl-Acp Synthetase (EC 2.3.1.179, 2.3.1.180, 2.3.1.41), encoded by sau:SA0843.
- HMA + NADP <=> 3-oxotetradecanoyl-acp + NADPH in the cytosol. 3-Oxo-Meristoyl-[Acyl-Carrier Protein] Reductase (EC 1.1.1.100, 2.3.1.85, 2.3.1.86), encoded by sac:SACOL1245 or dte:Dester_1016 or sau:SA1123 or orh:Ornrh_2321.
- H+ + Hexanoyl-ACP + Malonyl-acyl-carrierprotein- <=> CO2 + 3-oxooctanoyl-acp + ACP in the cytosol. 3-oxo-octanoyl-[acyl-carrier protein] synthase (EC 2.3.1.179, 2.3.1.180, 2.3.1.41), encoded by sau:SA0843.
- (R)-3-Hydroxyoctanoyl-[acyl-carrier protein] + NADP <=> 3-oxooctanoyl-acp + NADPH + H+ in the cytosol. (3R)-3-Hydroxyoctanoyl-[acyl-carrier-protein]:NADP+ oxidoreductase (EC 1.1.1.100, 2.3.1.85, 2.3.1.86), encoded by sac:SACOL1245 or dte:Dester_1016 or sau:SA1123 or orh:Ornrh_2321.
- Acetyl-ACP + Malonyl-acyl-carrierprotein- <=> CO2 + Acetoacetyl-ACP + ACP in the cytosol. Acetoacetyl-[Acyl-Carrier Protein] Synthase (EC 2.3.1.179, 2.3.1.180, 2.3.1.41), encoded by sau:SA0843.
- (R)-3-Hydroxybutanoyl-[acyl-carrier protein] + NADP <=> Acetoacetyl-ACP + NADPH in the cytosol. (3R)-3-Hydroxybutanoyl-[acyl-carrier protein]:NADP+ oxidoreductase (EC 1.1.1.100, 2.3.1.85, 2.3.1.86), encoded by sac:SACOL1245 or dte:Dester_1016 or sau:SA1123 or orh:Ornrh_2321.
- Decanoyl-ACP + Malonyl-acyl-carrierprotein- <=> CO2 + 3-oxododecanoyl-acp + ACP in the cytosol. 3-oxo-dodecanoyl-[acyl-carrier protein] synthase (EC 2.3.1.179, 2.3.1.180, 2.3.1.41), encoded by sau:SA0843.
- D-3-Hydroxydodecanoyl-[acp] + NADP <=> 3-oxododecanoyl-acp + NADPH in the cytosol. 3-Oxo-Dodecanoyl-[Acyl-Carrier Protein] Reductase (EC 1.1.1.100, 2.3.1.85, 2.3.1.86), encoded by sac:SACOL1245 or dte:Dester_1016 or sau:SA1123 or orh:Ornrh_2321.
- H+ + hexadecanoyl-acp + Malonyl-acyl-carrierprotein- <=> 3-Oxostearoyl-[acp] + CO2 + ACP in the cytosol. 3-Oxoacyl-[Acyl-Carrier-Protein] Synthase Homolog (EC 2.3.1.-, 2.3.1.179, 2.3.1.41), encoded by sau:SA0843.
- Palmitate + ATP + CoA => Palmitoyl-CoA + PPi + AMP + H+ in the cytosol. Acyl-Coenzyme A Ligase (EC 6.2.1.3), encoded by sau:SA0226 or bgm:CAL15_20670 or saue:RSAU_000528.
- ATP + Acetyl-CoA + H2CO3 => Malonyl-CoA + ADP + Phosphate + H+ in the cytosol. ACCOACr (EC 6.4.1.2), encoded by sau:SA1357 or sau:SA1358 or sau:SA1523 or sau:SA1435 or sau:SA1522 or sau:SA1434.
- Myristoyl-ACP + NAD <=> (2E)-Tetradecenoyl-[acp] + NADH + 2 H+ in the cytosol. C-acyltransferase(decarboxylating, oxoacyl- and enoyl-reducing) (EC 1.3.1.9, 2.3.1.86), encoded by sau:SA0869.
- NADP + Myristoyl-ACP <=> NADPH + 2 H+ + (2E)-Tetradecenoyl-[acp] in the cytosol. C-acyltransferase(decarboxylating, oxoacyl- and enoyl-reducing and (EC 1.3.1.10, 2.3.1.85), encoded by sau:SA0869.
- HMA <=> H2O + (2E)-Tetradecenoyl-[acp] in the cytosol. Fatty-Acid Synthase (EC 2.3.1.85, 2.3.1.86, 4.2.1.59), encoded by sau:SA1901.
- (R)-3-Hydroxyoctanoyl-[acyl-carrier protein] <=> H2O + (2E)-Octenoyl-[acp] in the cytosol. Fatty-Acid Synthase (EC 2.3.1.85, 2.3.1.86, 4.2.1.58), encoded by sau:SA1901.
- (2E)-Octenoyl-[acp] + NADPH + H+ <=> Octanoyl-ACP + NADP in the cytosol. Enoyl-[Acyl-Carrier-Protein] Reductase (Nadph) (N-C8:0) (EC 1.3.1.10, 1.3.1.39, 2.3.1.85), encoded by sau:SA0869.
- NAD + Octanoyl-ACP <=> NADH + H+ + (2E)-Octenoyl-[acp] in the cytosol. Trans Oct-2-Enoyl-[Acp] Reductase (EC 1.3.1.9, 2.3.1.86), encoded by sau:SA0869.
- D-3-Hydroxyhexanoyl-[acp] <=> H2O + (2E)-Hexenoyl-[acp] in the cytosol. Fatty-Acid Synthase (EC 2.3.1.85, 2.3.1.86, 4.2.1.58), encoded by sau:SA1901.
- (2E)-Hexenoyl-[acp] + NADPH + H+ <=> Hexanoyl-ACP + NADP in the cytosol. Enoyl-[Acyl-Carrier-Protein] Reductase (Nadph) (N-C6:0) (EC 1.3.1.10, 1.3.1.39, 2.3.1.85), encoded by sau:SA0869.
- NAD + Hexanoyl-ACP <=> NADH + H+ + (2E)-Hexenoyl-[acp] in the cytosol. Trans Hex-2-Enoyl-[Acp]-Reductase (EC 1.3.1.9, 2.3.1.86), encoded by sau:SA0869.
- (R)-3-Hydroxydecanoyl-[acyl-carrier protein] <=> H2O + H+ + (2E)-Decenoyl-[acp] in the cytosol. Fatty-Acid Synthase (EC 2.3.1.85, 2.3.1.86, 4.2.1.58), encoded by sau:SA1901.
- Decanoyl-ACP + NAD <=> (2E)-Decenoyl-[acp] + NADH + 2 H+ in the cytosol. 2enoyl-acp reductase (c10:0) (EC 1.3.1.9, 2.3.1.86), encoded by sau:SA0869.
- NADPH + 2 H+ + (2E)-Decenoyl-[acp] <=> NADP + Decanoyl-ACP in the cytosol. Enoyl-[Acyl-Carrier-Protein] Reductase (Nadph) (N-C10:0) (EC 1.3.1.10, 2.3.1.85), encoded by sau:SA0869.
- (R)-3-Hydroxybutanoyl-[acyl-carrier protein] <=> H2O + But-2-enoyl-[acyl-carrier protein] in the cytosol. Crotonoyl-[Acyl-Carrier-Protein] Hydratase (EC 4.2.1.58), encoded by sau:SA1901.
- Butyryl-ACP + NAD <=> But-2-enoyl-[acyl-carrier protein] + NADH + 2 H+ in the cytosol. 2enoyl-acp reductase (c4:0) (EC 1.3.1.9, 2.3.1.86), encoded by sau:SA0869.
- NADPH + 2 H+ + But-2-enoyl-[acyl-carrier protein] <=> NADP + Butyryl-ACP in the cytosol. Enoyl-[Acyl-Carrier-Protein] Reductase (Nadph) (N-C4:0) (EC 1.3.1.10), encoded by sau:SA0869.
- D-3-Hydroxydodecanoyl-[acp] <=> H2O + (2E)-Dodecenoyl-[acp] in the cytosol. Fatty-Acid Synthase (EC 2.3.1.85, 2.3.1.86, 4.2.1.58), encoded by sau:SA1901.
- Dodecanoyl-ACP + NAD <=> (2E)-Dodecenoyl-[acp] + NADH + 2 H+ in the cytosol. Trans Dodec-2-Enoyl-[Acp] Reductase (EC 1.3.1.9, 2.3.1.86), encoded by sau:SA0869.
- NADPH + 2 H+ + (2E)-Dodecenoyl-[acp] <=> NADP + Dodecanoyl-ACP in the cytosol. Enoyl-[Acyl-Carrier-Protein] Reductase (Nadph) (N-C12:0) (EC 1.3.1.10, 1.3.1.39, 2.3.1.85), encoded by sau:SA0869.
- 2 H+ + R-3-hydroxypalmitoyl-acyl-carrierprotein- <=> H2O + (2E)-Hexadecenoyl-[acp] in the cytosol. Fatty-Acid Synthase (EC 2.3.1.85, 2.3.1.86, 4.2.1.61), encoded by sau:SA1901.
- (2E)-Hexadecenoyl-[acp] + NADPH + H+ <=> hexadecanoyl-acp + NADP in the cytosol. Hexadecanoyl-[Acyl-Carrier Protein:Malonyl-Coa (EC 1.3.1.10, 2.3.1.85), encoded by sau:SA0869.
- NAD + hexadecanoyl-acp <=> NADH + H+ + (2E)-Hexadecenoyl-[acp] in the cytosol. 2enoyl-acp reductase (c16:0) (EC 1.3.1.9, 2.3.1.86), encoded by sau:SA0869.

Genes: sac:SACOL1245, dte:Dester_1016, sau:SA1123, orh:Ornrh_2321, sau:SA0226, bgm:CAL15_20670, saue:RSAU_000528, sau:SA1357, sau:SA1358, sau:SA1523, sau:SA1435, sau:SA1522, sau:SA1434, sau:SA1073, sau:SA0869, sau:SA1901, sau:SA0843